Leucine Biosynthesis (SMP0395055)

Organism: Plesiomonas shigelloides 302-73
Category: Metabolite Pathway / Metabolic
Propagated by homology from SMP0000831

Description:
Leucine biosynthesis involves a five-step conversion process starting with the valine precursor 2-keto-isovalerate interacting with acetyl-CoA and water through a 2-isopropylmalate synthase resulting in Coenzyme A, hydrogen Ion and 2-isopropylmalic acid. The latter compound reacts with isopropylmalate isomerase which dehydrates the compound resulting in a Isopropylmaleate. This compound reacts with water through a isopropylmalate isomerase resulting in 3-isopropylmalate. This compound interacts with a NAD-driven D-malate / 3-isopropylmalate dehydrogenase results in 2-isopropyl-3-oxosuccinate. This compound interacts spontaneously with hydrogen resulting in the release of carbon dioxide and ketoleucine. Ketoleucine interacts in a reversible reaction with L-glutamic acid through a branched-chain amino-acid aminotransferase resulting in Oxoglutaric acid and L-leucine. L-leucine can then be exported outside the cytoplasm through a transporter: L-amino acid efflux transporter. In the final step, ketoleucine can be catalyzed to form L-leucine by branched-chain amino-acid aminotransferase (IlvE) and tyrosine aminotransferase (TryB). L-Glutamic acid can also be transformed into oxoglutaric acid by these two enzymes. Tyrosine aminotransferase can be suppressed by lecuine, and inhibited by 2-keto-isovarlerate and its end product, tyrosine. 2-ketoisocaproate can not be introduced if 2-keto-isovarlerate inhibit TyrB and IlvE is absent.